A KEGG organism pathway
Organism: Aspergillus chevalieri (Eukaryotes > Fungi > Ascomycetes > Eurotiomycetes)
Derived from the reference map by orthology, which does not show that the pathway is active here.
Only part of this genome's gene assignments is listed here. (part 1 of 3)

Reaction sequence 1:
1. trans,trans-Farnesyl diphosphate <=> Presqualene diphosphate. 2 trans,trans-Farnesyl diphosphate <=> Diphosphate + Presqualene diphosphate (R00702, EC 2.5.1.21). Catalysed by farnesyl-diphosphate farnesyltransferase: ERG9 (ACHE_70882S).
2. Presqualene diphosphate <=> Squalene. Presqualene diphosphate + NADPH + H+ <=> Diphosphate + Squalene + NADP+ (R02872, EC 2.5.1.21). Catalysed by farnesyl-diphosphate farnesyltransferase: ERG9.
3. Squalene <=> (S)-2,3-Epoxysqualene. Squalene + Oxygen + [Reduced NADPH---hemoprotein reductase] <=> (S)-2,3-Epoxysqualene + [Oxidized NADPH---hemoprotein reductase] + H2O (R02874, EC 1.14.14.17). Catalysed by squalene monooxygenase: ERG1 (ACHE_21335S).
4. (S)-2,3-Epoxysqualene <=> Lanosterol (R03199, EC 5.4.99.7). Catalysed by lanosterol synthase: ERG7 (ACHE_60781A).
5. Lanosterol <=> 4,4-Dimethyl-5alpha-cholesta-8,14,24-trien-3beta-ol. Lanosterol + 3 [Reduced NADPH---hemoprotein reductase] + 3 Oxygen <=> 4,4-Dimethyl-5alpha-cholesta-8,14,24-trien-3beta-ol + Formate + 3 [Oxidized NADPH---hemoprotein reductase] + 4 H2O (R05640, EC 1.14.14.154). Catalysed by sterol 14alpha-demethylase: ERG11_1 (ACHE_40252S), ERG11_2 (ACHE_70438A).
6. 4,4-Dimethyl-5alpha-cholesta-8,14,24-trien-3beta-ol <=> 14-Demethyllanosterol. 14-Demethyllanosterol + NADP+ <=> 4,4-Dimethyl-5alpha-cholesta-8,14,24-trien-3beta-ol + NADPH + H+ (R05639, EC 1.3.1.70). Catalysed by Delta14-sterol reductase: ERG24 (ACHE_10917S), ERG3_2 (ACHE_80507A).
7. 14-Demethyllanosterol <=> 4alpha-Methylzymosterol-4-carboxylate. 14-Demethyllanosterol + 6 Ferrocytochrome b5 + 3 Oxygen + 6 H+ <=> 4alpha-Methylzymosterol-4-carboxylate + 6 Ferricytochrome b5 + 4 H2O (R07509, EC 1.14.18.9). Catalysed by methylsterol monooxygenase: ERG25 (ACHE_31017A).
8. 4alpha-Methylzymosterol-4-carboxylate <=> 3-Keto-4-methylzymosterol. 4alpha-Methylzymosterol-4-carboxylate + NADP+ <=> 3-Keto-4-methylzymosterol + NADPH + H+ + CO2 (R07494, EC 1.1.1.170). Catalysed by sterol-4alpha-carboxylate 3-dehydrogenase (decarboxylating): ERG26_2 (ACHE_31358A).
9. 3-Keto-4-methylzymosterol <=> 4alpha-Methylzymosterol. 3-Keto-4-methylzymosterol + NADPH + H+ <=> 4alpha-Methylzymosterol + NADP+ (R07495, EC 1.1.1.270). Catalysed by 3-keto steroid reductase: ERG27 (ACHE_10583S).
10. 4alpha-Methylzymosterol <=> 4alpha-Carboxy-5alpha-cholesta-8,24-dien-3beta-ol. 4alpha-Methylzymosterol + 6 Ferrocytochrome b5 + 3 Oxygen + 6 H+ <=> 4alpha-Carboxy-5alpha-cholesta-8,24-dien-3beta-ol + 6 Ferricytochrome b5 + 4 H2O (R12403, EC 1.14.18.9). Catalysed by methylsterol monooxygenase: ERG25.
11. 4alpha-Carboxy-5alpha-cholesta-8,24-dien-3beta-ol <=> Zymosterone. 4alpha-Carboxy-5alpha-cholesta-8,24-dien-3beta-ol + NADP+ <=> Zymosterone + NADPH + H+ + CO2 (R12404, EC 1.1.1.170). Catalysed by sterol-4alpha-carboxylate 3-dehydrogenase (decarboxylating): ERG26_2.
12. Zymosterone <=> Zymosterol. Zymosterone + NADPH + H+ <=> Zymosterol + NADP+ (R12405, EC 1.1.1.270). Catalysed by 3-keto steroid reductase: ERG27.
13. Zymosterol <=> Fecosterol. S-Adenosyl-L-methionine + Zymosterol <=> S-Adenosyl-L-homocysteine + Fecosterol (R04427, EC 2.1.1.41). Catalysed by sterol 24-C-methyltransferase: ACHE_40345A, ERG6 (ACHE_60580A).
14. Fecosterol <=> Episterol (R07497). Catalysed by C-8 sterol isomerase: ERG2 (ACHE_11623A).
15. Episterol <=> 5-Dehydroepisterol. Episterol + 2 Ferrocytochrome b5 + Oxygen + 2 H+ <=> 5-Dehydroepisterol + 2 Ferricytochrome b5 + 2 H2O (R07491, EC 1.14.19.20). Catalysed by Delta7-sterol 5-desaturase: ACHE_20394S, ERG3_1 (ACHE_50257A).
16. 5-Dehydroepisterol <=> Ergosta-5,7,22,24(28)-tetraen-3beta-ol. 5-Dehydroepisterol + NADPH + H+ + Oxygen <=> Ergosta-5,7,22,24(28)-tetraen-3beta-ol + NADP+ + 2 H2O (R07506, EC 1.14.19.41). Catalysed by sterol 22-desaturase: ERG5 (ACHE_11570S).
17. Ergosta-5,7,22,24(28)-tetraen-3beta-ol <=> Ergosterol. Ergosterol + NADP+ <=> Ergosta-5,7,22,24(28)-tetraen-3beta-ol + NADPH + H+ (R05641, EC 1.3.1.71). Catalysed by Delta24(24(1))-sterol reductase: ERG4_1 (ACHE_11303S), ERG4_2 (ACHE_80094A).
18. Ergosterol => Vitamin D2. Ergosterol + hn <=> Vitamin D2 (R03677). Non-enzymatic.

Reaction sequence 2:
1. Pyruvate <=> (S)-2-Acetolactate. (S)-2-Acetolactate + CO2 <=> 2 Pyruvate (R00226, EC 2.2.1.6). Catalysed by acetolactate synthase I/II/III large subunit: ILV2_2 (ACHE_21003S); acetolactate synthase I/III small subunit: ILV6 (ACHE_20622A).
2. (S)-2-Acetolactate <=> 3-Hydroxy-3-methyl-2-oxobutanoic acid (R05071, EC 1.1.1.86). Catalysed by ketol-acid reductoisomerase: ILV5 (ACHE_20044S).
3. 3-Hydroxy-3-methyl-2-oxobutanoic acid <=> (R)-2,3-Dihydroxy-3-methylbutanoate. (R)-2,3-Dihydroxy-3-methylbutanoate + NADP+ <=> 3-Hydroxy-3-methyl-2-oxobutanoic acid + NADPH + H+ (R04440, EC 1.1.1.86). Catalysed by ketol-acid reductoisomerase: ILV5.
- Alternative to steps 2-3: (S)-2-Acetolactate => (R)-2,3-Dihydroxy-3-methylbutanoate. (R)-2,3-Dihydroxy-3-methylbutanoate + NADP+ <=> (S)-2-Acetolactate + NADPH + H+ (R04439, EC 1.1.1.86). Catalysed by ketol-acid reductoisomerase: ILV5.
4. (R)-2,3-Dihydroxy-3-methylbutanoate <=> 3-Methyl-2-oxobutanoic acid. (R)-2,3-Dihydroxy-3-methylbutanoate <=> 3-Methyl-2-oxobutanoic acid + H2O (R04441, EC 4.2.1.9). Catalysed by dihydroxy-acid dehydratase: ACHE_11508S, ILV3 (ACHE_50502A), ACHE_51098S.
5. 3-Methyl-2-oxobutanoic acid <=> L-Valine. L-Valine + 2-Oxoglutarate <=> 3-Methyl-2-oxobutanoic acid + L-Glutamate (R01214, EC 2.6.1.42). Catalysed by branched-chain amino acid aminotransferase: BAT2 (ACHE_20384A), ACHE_40126S, ACHE_50061A.
6. New starting compound: 2-Oxobutanoate <=> (S)-2-Aceto-2-hydroxybutanoate. Pyruvate + 2-Oxobutanoate <=> (S)-2-Aceto-2-hydroxybutanoate + CO2 (R08648, EC 2.2.1.6). Catalysed by acetolactate synthase I/II/III large subunit: ILV2_2; acetolactate synthase I/III small subunit: ILV6.
7. (S)-2-Aceto-2-hydroxybutanoate <=> (R)-3-Hydroxy-3-methyl-2-oxopentanoate (R05069, EC 1.1.1.86). Catalysed by ketol-acid reductoisomerase: ILV5.
8. (R)-3-Hydroxy-3-methyl-2-oxopentanoate <=> (R)-2,3-Dihydroxy-3-methylpentanoate. (R)-2,3-Dihydroxy-3-methylpentanoate + NADP+ <=> (R)-3-Hydroxy-3-methyl-2-oxopentanoate + NADPH + H+ (R05068, EC 1.1.1.86). Catalysed by ketol-acid reductoisomerase: ILV5.
9. (R)-2,3-Dihydroxy-3-methylpentanoate <=> (S)-3-Methyl-2-oxopentanoic acid. (R)-2,3-Dihydroxy-3-methylpentanoate <=> (S)-3-Methyl-2-oxopentanoic acid + H2O (R05070, EC 4.2.1.9). Catalysed by dihydroxy-acid dehydratase: ACHE_11508S, ILV3, ACHE_51098S.
10. (S)-3-Methyl-2-oxopentanoic acid <=> L-Isoleucine. L-Isoleucine + 2-Oxoglutarate <=> (S)-3-Methyl-2-oxopentanoic acid + L-Glutamate (R02199, EC 2.6.1.42). Catalysed by branched-chain amino acid aminotransferase: BAT2, ACHE_40126S, ACHE_50061A.

Reaction sequence 3:
1. 5-Phospho-alpha-D-ribose 1-diphosphate <=> 1-(5-Phospho-D-ribosyl)-ATP. 1-(5-Phospho-D-ribosyl)-ATP + Diphosphate <=> ATP + 5-Phospho-alpha-D-ribose 1-diphosphate (R01071, EC 2.4.2.17). Catalysed by ATP phosphoribosyltransferase: HIS1 (ACHE_40173S).
2. 1-(5-Phospho-D-ribosyl)-ATP <=> Phosphoribosyl-AMP. 1-(5-Phospho-D-ribosyl)-ATP + H2O <=> Phosphoribosyl-AMP + Diphosphate (R04035, EC 3.6.1.31). Catalysed by phosphoribosyl-ATP pyrophosphohydrolase / phosphoribosyl-AMP cyclohydrolase / histidinol dehydrogenase: HIS4 (ACHE_30635A).
3. Phosphoribosyl-AMP <=> 5-(5-Phospho-D-ribosylaminoformimino)-1-(5-phosphoribosyl)-imidazole-4-carboxamide. Phosphoribosyl-AMP + H2O <=> 5-(5-Phospho-D-ribosylaminoformimino)-1-(5-phosphoribosyl)-imidazole-4-carboxamide (R04037, EC 3.5.4.19). Catalysed by phosphoribosyl-ATP pyrophosphohydrolase / phosphoribosyl-AMP cyclohydrolase / histidinol dehydrogenase: HIS4.
4. 5-(5-Phospho-D-ribosylaminoformimino)-1-(5-phosphoribosyl)-imidazole-4-carboxamide <=> N-(5'-Phospho-D-1'-ribulosylformimino)-5-amino-1-(5''-phospho-D-ribosyl)-4-imidazolecarboxamide (R04640, EC 5.3.1.16). Catalysed by phosphoribosylformimino-5-aminoimidazole carboxamide ribotide isomerase: HIS6 (ACHE_20485A).
5. N-(5'-Phospho-D-1'-ribulosylformimino)-5-amino-1-(5''-phospho-D-ribosyl)-4-imidazolecarboxamide <=> D-erythro-1-(Imidazol-4-yl)glycerol 3-phosphate. N-(5'-Phospho-D-1'-ribulosylformimino)-5-amino-1-(5''-phospho-D-ribosyl)-4-imidazolecarboxamide + L-Glutamine <=> D-erythro-1-(Imidazol-4-yl)glycerol 3-phosphate + 1-(5'-Phosphoribosyl)-5-amino-4-imidazolecarboxamide + L-Glutamate (R04558, EC 4.3.2.10). Catalysed by imidazole glycerol-phosphate synthase: HIS7 (ACHE_80234S).
6. D-erythro-1-(Imidazol-4-yl)glycerol 3-phosphate <=> 3-(Imidazol-4-yl)-2-oxopropyl phosphate. D-erythro-1-(Imidazol-4-yl)glycerol 3-phosphate <=> 3-(Imidazol-4-yl)-2-oxopropyl phosphate + H2O (R03457, EC 4.2.1.19). Catalysed by imidazoleglycerol-phosphate dehydratase: HIS3 (ACHE_50210A).
7. 3-(Imidazol-4-yl)-2-oxopropyl phosphate <=> L-Histidinol phosphate. L-Histidinol phosphate + 2-Oxoglutarate <=> 3-(Imidazol-4-yl)-2-oxopropyl phosphate + L-Glutamate (R03243, EC 2.6.1.9). Catalysed by histidinol-phosphate aminotransferase: HIS5 (ACHE_30552S).
8. L-Histidinol phosphate <=> L-Histidinol. L-Histidinol phosphate + H2O <=> L-Histidinol + Orthophosphate (R03013, EC 3.1.3.15). Catalysed by histidinol-phosphatase (PHP family): HIS2 (ACHE_31117A).
9. L-Histidinol <=> L-Histidinal. L-Histidinol + NAD+ <=> L-Histidinal + NADH + H+ (R03012, EC 1.1.1.23). Catalysed by histidinol dehydrogenase: ACHE_70166S; phosphoribosyl-ATP pyrophosphohydrolase / phosphoribosyl-AMP cyclohydrolase / histidinol dehydrogenase: HIS4.
10. L-Histidinal <=> L-Histidine. L-Histidinal + H2O + NAD+ <=> L-Histidine + NADH + H+ (R01163, EC 1.1.1.23). Catalysed by histidinol dehydrogenase: ACHE_70166S; phosphoribosyl-ATP pyrophosphohydrolase / phosphoribosyl-AMP cyclohydrolase / histidinol dehydrogenase: HIS4.

Reaction sequence 4:
1. Glycine <=> 5-Aminolevulinate. Succinyl-CoA + Glycine <=> 5-Aminolevulinate + CoA + CO2 (R00830, EC 2.3.1.37). Catalysed by 5-aminolevulinate synthase: HEM1 (ACHE_20491S).
2. 5-Aminolevulinate <=> Porphobilinogen. 2 5-Aminolevulinate <=> Porphobilinogen + 2 H2O (R00036, EC 4.2.1.24). Catalysed by porphobilinogen synthase: HEM2 (ACHE_31013A).
3. Porphobilinogen <=> Hydroxymethylbilane. 4 Porphobilinogen + H2O <=> Hydroxymethylbilane + 4 Ammonia (R00084, EC 2.5.1.61). Catalysed by hydroxymethylbilane synthase: HEM3 (ACHE_41195S).
4. Hydroxymethylbilane <=> Uroporphyrinogen III. Hydroxymethylbilane <=> Uroporphyrinogen III + H2O (R03165, EC 4.2.1.75). Catalysed by uroporphyrinogen-III synthase: ACHE_10513S.
5. Uroporphyrinogen III <=> Coproporphyrinogen III. Uroporphyrinogen III <=> Coproporphyrinogen III + 4 CO2 (R03197, EC 4.1.1.37). Catalysed by uroporphyrinogen decarboxylase: HEM12 (ACHE_11692A).
6. Coproporphyrinogen III <=> Protoporphyrinogen IX. Coproporphyrinogen III + Oxygen <=> Protoporphyrinogen IX + 2 CO2 + 2 H2O (R03220, EC 1.3.3.3). Catalysed by coproporphyrinogen III oxidase: HEM13 (ACHE_11266A).
7. Protoporphyrinogen IX <=> Protoporphyrin. Protoporphyrinogen IX + 3 Oxygen <=> Protoporphyrin + 3 Hydrogen peroxide (R03222, EC 1.3.3.4). Catalysed by protoporphyrinogen/coproporphyrinogen III oxidase: HEM14 (ACHE_80642S).
8. Protoporphyrin <=> Heme. Protoporphyrin + Fe2+ <=> Heme + 2 H+ (R00310, EC 4.98.1.1). Catalysed by protoporphyrin/coproporphyrin ferrochelatase: HEM15 (ACHE_21323S).

Reaction sequence 5:
1. Phosphoenolpyruvate + D-Erythrose 4-phosphate <=> 2-Dehydro-3-deoxy-D-arabino-heptonate 7-phosphate. Phosphoenolpyruvate + D-Erythrose 4-phosphate + H2O <=> 2-Dehydro-3-deoxy-D-arabino-heptonate 7-phosphate + Orthophosphate (R01826, EC 2.5.1.54). Catalysed by 3-deoxy-7-phosphoheptulonate synthase: ARO8_1 (ACHE_10903A), AMT16 (ACHE_11864A), ARO4 (ACHE_40219S).
2. 2-Dehydro-3-deoxy-D-arabino-heptonate 7-phosphate <=> 3-Dehydroquinate. 2-Dehydro-3-deoxy-D-arabino-heptonate 7-phosphate <=> 3-Dehydroquinate + Orthophosphate (R03083, EC 4.2.3.4). Catalysed by pentafunctional AROM polypeptide: ACHE_30476A.
3. 3-Dehydroquinate <=> 3-Dehydroshikimate. 3-Dehydroquinate <=> 3-Dehydroshikimate + H2O (R03084, EC 4.2.1.10). Catalysed by 3-dehydroquinate dehydratase II: QUTE1 (ACHE_30249S), QUTE2 (ACHE_80021A); pentafunctional AROM polypeptide: ACHE_30476A.
4. 3-Dehydroshikimate <=> Shikimate. Shikimate + NADP+ <=> 3-Dehydroshikimate + NADPH + H+ (R02413, EC 1.1.1.25). Catalysed by pentafunctional AROM polypeptide: ACHE_30476A.
5. Shikimate <=> Shikimate 3-phosphate. ATP + Shikimate <=> ADP + Shikimate 3-phosphate (R02412, EC 2.7.1.71). Catalysed by pentafunctional AROM polypeptide: ACHE_30476A.
6. Shikimate 3-phosphate <=> 5-O-(1-Carboxyvinyl)-3-phosphoshikimate. Phosphoenolpyruvate + Shikimate 3-phosphate <=> Orthophosphate + 5-O-(1-Carboxyvinyl)-3-phosphoshikimate (R03460, EC 2.5.1.19). Catalysed by pentafunctional AROM polypeptide: ACHE_30476A.
7. 5-O-(1-Carboxyvinyl)-3-phosphoshikimate <=> Chorismate. 5-O-(1-Carboxyvinyl)-3-phosphoshikimate <=> Chorismate + Orthophosphate (R01714, EC 4.2.3.5). Catalysed by chorismate synthase: ARO2 (ACHE_11154A).

Reaction sequence 6:
1. Acetyl-CoA <=> Acetoacetyl-CoA. 2 Acetyl-CoA <=> CoA + Acetoacetyl-CoA (R00238, EC 2.3.1.16, 2.3.1.9). Catalysed by acetyl-CoA C-acetyltransferase: ACHE_10047S, ERG10 (ACHE_60720A); acetyl-CoA acyltransferase 1: POT1 (ACHE_10825A), ACHE_11585A, ACHE_40217A.
2. Acetoacetyl-CoA + Acetyl-CoA <=> (S)-3-Hydroxy-3-methylglutaryl-CoA. (S)-3-Hydroxy-3-methylglutaryl-CoA + CoA <=> Acetyl-CoA + H2O + Acetoacetyl-CoA (R01978, EC 2.3.3.10). Catalysed by hydroxymethylglutaryl-CoA synthase: ERG13 (ACHE_21035S).
3. (S)-3-Hydroxy-3-methylglutaryl-CoA <=> (R)-Mevalonate. (R)-Mevalonate + CoA + 2 NADP+ <=> (S)-3-Hydroxy-3-methylglutaryl-CoA + 2 NADPH + 2 H+ (R02082, EC 1.1.1.34). Catalysed by hydroxymethylglutaryl-CoA reductase (NADPH): HMG1 (ACHE_20686A).
4. (R)-Mevalonate <=> (R)-5-Phosphomevalonate. ATP + (R)-Mevalonate <=> ADP + (R)-5-Phosphomevalonate (R02245, EC 2.7.1.36). Catalysed by mevalonate kinase: ERG12 (ACHE_70768S).
5. (R)-5-Phosphomevalonate <=> (R)-5-Diphosphomevalonate. ATP + (R)-5-Phosphomevalonate <=> ADP + (R)-5-Diphosphomevalonate (R03245, EC 2.7.4.2). Catalysed by phosphomevalonate kinase: ERG8 (ACHE_41067S).
6. (R)-5-Diphosphomevalonate <=> Isopentenyl diphosphate. ATP + (R)-5-Diphosphomevalonate <=> ADP + Orthophosphate + Isopentenyl diphosphate + CO2 (R01121, EC 4.1.1.33). Catalysed by diphosphomevalonate decarboxylase: MVD1 (ACHE_20614S).
7. Isopentenyl diphosphate <=> Dimethylallyl diphosphate (R01123, EC 5.3.3.2). Catalysed by isopentenyl-diphosphate Delta-isomerase: IDI1 (ACHE_60128A).

Reaction sequence 7:
1. Chorismate <=> Anthranilate. Chorismate + Ammonia <=> Anthranilate + Pyruvate + H2O (R00985, EC 4.1.3.27). Catalysed by anthranilate synthase component I: TRP2 (ACHE_10493S); anthranilate synthase / indole-3-glycerol phosphate synthase / phosphoribosylanthranilate isomerase: TRP1 (ACHE_30421A). Alternatively: Chorismate + L-Glutamine <=> Anthranilate + Pyruvate + L-Glutamate (R00986, EC 4.1.3.27). Catalysed by anthranilate synthase component I: TRP2; anthranilate synthase / indole-3-glycerol phosphate synthase / phosphoribosylanthranilate isomerase: TRP1.
2. Anthranilate <=> N-(5-Phospho-D-ribosyl)anthranilate. N-(5-Phospho-D-ribosyl)anthranilate + Diphosphate <=> Anthranilate + 5-Phospho-alpha-D-ribose 1-diphosphate (R01073, EC 2.4.2.18). Catalysed by anthranilate phosphoribosyltransferase: TRP4 (ACHE_10247A).
3. N-(5-Phospho-D-ribosyl)anthranilate <=> 1-(2-Carboxyphenylamino)-1-deoxy-D-ribulose 5-phosphate (R03509, EC 5.3.1.24). Catalysed by anthranilate synthase / indole-3-glycerol phosphate synthase / phosphoribosylanthranilate isomerase: TRP1.
4. 1-(2-Carboxyphenylamino)-1-deoxy-D-ribulose 5-phosphate <=> Indoleglycerol phosphate. 1-(2-Carboxyphenylamino)-1-deoxy-D-ribulose 5-phosphate <=> Indoleglycerol phosphate + CO2 + H2O (R03508, EC 4.1.1.48). Catalysed by anthranilate synthase / indole-3-glycerol phosphate synthase / phosphoribosylanthranilate isomerase: TRP1.
5. Indoleglycerol phosphate <=> L-Tryptophan. L-Serine + Indoleglycerol phosphate <=> L-Tryptophan + D-Glyceraldehyde 3-phosphate + H2O (R02722, EC 4.2.1.20). Catalysed by tryptophan synthase: TRP5 (ACHE_40770S).

Reaction sequence 8:
1. Acetyl-CoA + Oxaloacetate <=> Citrate. Citrate + CoA <=> Acetyl-CoA + H2O + Oxaloacetate (R00351, EC 2.3.3.1). Catalysed by citrate synthase: ACHE_31383S, ACHE_50076S, CIT1 (ACHE_60765S).
2. Citrate <=> cis-Aconitate. Citrate <=> cis-Aconitate + H2O (R01325, EC 4.2.1.3). Catalysed by aconitate hydratase: ACO1_1 (ACHE_10525S), ACHE_70866S.
3. cis-Aconitate <=> Isocitrate. Isocitrate <=> cis-Aconitate + H2O (R01900, EC 4.2.1.3). Catalysed by aconitate hydratase: ACO1_1, ACHE_70866S.
4. Isocitrate <=> Glyoxylate. Isocitrate <=> Succinate + Glyoxylate (R00479, EC 4.1.3.1). Catalysed by isocitrate/methylisocitrate lyase: ICL1 (ACHE_10404A), ACHE_50880S, ACHE_70094A.
5. Acetyl-CoA + Glyoxylate <=> (S)-Malate. (S)-Malate + CoA <=> Acetyl-CoA + H2O + Glyoxylate (R00472, EC 2.3.3.9). Catalysed by malate synthase: ACHE_50049S.
6. (S)-Malate <=> Oxaloacetate. (S)-Malate + NAD+ <=> Oxaloacetate + NADH + H+ (R00342, EC 1.1.1.37). Catalysed by malate dehydrogenase: ACHE_31300S, MDH1_1 (ACHE_50264S), MDH1_2 (ACHE_60976S).

Reaction sequence 9:
1. L-Aspartate <=> 4-Phospho-L-aspartate. ATP + L-Aspartate <=> ADP + 4-Phospho-L-aspartate (R00480, EC 2.7.2.4). Catalysed by aspartate kinase: HOM3 (ACHE_11224A).
2. 4-Phospho-L-aspartate <=> L-Aspartate 4-semialdehyde. L-Aspartate 4-semialdehyde + Orthophosphate + NADP+ <=> 4-Phospho-L-aspartate + NADPH + H+ (R02291, EC 1.2.1.11). Catalysed by aspartate-semialdehyde dehydrogenase: ACHE_70396A.
3. L-Aspartate 4-semialdehyde <=> L-Homoserine. L-Homoserine + NAD+ <=> L-Aspartate 4-semialdehyde + NADH + H+ (R01773, EC 1.1.1.3). Catalysed by homoserine dehydrogenase: ACHE_21151S. Alternatively: L-Homoserine + NADP+ <=> L-Aspartate 4-semialdehyde + NADPH + H+ (R01775, EC 1.1.1.3). Catalysed by homoserine dehydrogenase: ACHE_21151S.
4. L-Homoserine <=> O-Phospho-L-homoserine. ATP + L-Homoserine <=> ADP + O-Phospho-L-homoserine (R01771, EC 2.7.1.39). Catalysed by homoserine kinase: THR1 (ACHE_11204S).
5. O-Phospho-L-homoserine <=> L-Threonine. O-Phospho-L-homoserine + H2O <=> L-Threonine + Orthophosphate (R01466, EC 4.2.3.1). Catalysed by threonine synthase: THR4_1 (ACHE_40412S).

Reaction sequence 10:
1. 3-Methyl-2-oxobutanoic acid + Acetyl-CoA <=> alpha-Isopropylmalate. alpha-Isopropylmalate + CoA <=> Acetyl-CoA + 3-Methyl-2-oxobutanoic acid + H2O (R01213, EC 2.3.3.13). Catalysed by 2-isopropylmalate synthase: ACHE_30584A.
2. alpha-Isopropylmalate <=> (2R,3S)-3-Isopropylmalate. alpha-Isopropylmalate <=> 2-Isopropylmaleate + H2O (R03968, EC 4.2.1.33). Catalysed by 3-isopropylmalate dehydratase: LEU1 (ACHE_40645S). Then: (2R,3S)-3-Isopropylmalate <=> 2-Isopropylmaleate + H2O (R04001, EC 4.2.1.33). Catalysed by 3-isopropylmalate dehydratase: LEU1.
3. (2R,3S)-3-Isopropylmalate => 4-Methyl-2-oxopentanoate. (2R,3S)-3-Isopropylmalate + NAD+ <=> (2S)-2-Isopropyl-3-oxosuccinate + NADH + H+ (R04426, EC 1.1.1.85). Catalysed by 3-isopropylmalate dehydrogenase: LEU2B (ACHE_10111A), LEU2 (ACHE_30729A). Then: 4-Methyl-2-oxopentanoate + CO2 <=> (2S)-2-Isopropyl-3-oxosuccinate (R01652). Non-enzymatic.

Reaction sequence 11:
1. Chorismate <=> Prephenate (R01715, EC 5.4.99.5). Catalysed by chorismate mutase: ARO7 (ACHE_41340A).
2. Prephenate <=> Phenylpyruvate. Prephenate <=> Phenylpyruvate + H2O + CO2 (R01373, EC 4.2.1.51). Catalysed by prephenate dehydratase: PHA2 (ACHE_11216S).
3. Phenylpyruvate <=> L-Phenylalanine. L-Phenylalanine + 2-Oxoglutarate <=> Phenylpyruvate + L-Glutamate (R00694, EC 2.6.1.1, 2.6.1.5, 2.6.1.57, 2.6.1.9). Catalysed by histidinol-phosphate aminotransferase: HIS5; aromatic amino acid aminotransferase I / 2-aminoadipate transaminase: ARO8_2 (ACHE_50803A); aspartate aminotransferase, cytoplasmic: ACHE_11590S, ACHE_20119S, AAT2 (ACHE_40692S), ACHE_50840S, ACHE_80452A; aspartate aminotransferase, mitochondrial: GOT2 (ACHE_10773A).

Reaction sequence 12:
1. Dimethylallyl diphosphate + Isopentenyl diphosphate <=> Geranyl diphosphate. Dimethylallyl diphosphate + Isopentenyl diphosphate <=> Diphosphate + Geranyl diphosphate (R01658, EC 2.5.1.1). Catalysed by farnesyl diphosphate synthase: ERG20_1 (ACHE_11459S), ERG20_3 (ACHE_41031S), ERG20_4 (ACHE_51009A); geranylgeranyl diphosphate synthase, type III: BTS1 (ACHE_30428A).
2. Geranyl diphosphate + Isopentenyl diphosphate <=> trans,trans-Farnesyl diphosphate. Geranyl diphosphate + Isopentenyl diphosphate <=> Diphosphate + trans,trans-Farnesyl diphosphate (R02003, EC 2.5.1.10). Catalysed by farnesyl diphosphate synthase: ERG20_1, ERG20_3, ERG20_4; geranylgeranyl diphosphate synthase, type III: BTS1.
3. trans,trans-Farnesyl diphosphate + Isopentenyl diphosphate <=> Geranylgeranyl diphosphate. trans,trans-Farnesyl diphosphate + Isopentenyl diphosphate <=> Diphosphate + Geranylgeranyl diphosphate (R02061, EC 2.5.1.29). Catalysed by geranylgeranyl diphosphate synthase, type III: BTS1.

Reaction sequence 13:
1. L-Ornithine => N5-Hydroxy-L-ornithine. L-Ornithine + NADPH + H+ + Oxygen <=> N5-Hydroxy-L-ornithine + NADP+ + H2O (R10789, EC 1.14.13.195, 1.14.13.196). Catalysed by L-ornithine N5-monooxygenase: ACHE_50309A.
2. N5-Hydroxy-L-ornithine => N5-Acetyl-N5-hydroxy-L-ornithine. N5-Hydroxy-L-ornithine + Acetyl-CoA <=> N5-Acetyl-N5-hydroxy-L-ornithine + CoA (R13749, EC 2.3.1.-). Catalysed by N5-hydroxyornithine acetyltransferase: ACHE_11626A.
3. N5-Acetyl-N5-hydroxy-L-ornithine => Ferricrocin. 3 N5-Acetyl-N5-hydroxy-L-ornithine + 2 Glycine + L-Serine <=> Ferricrocin (R13750). Catalysed by ferricrocin synthase: NRPS2 (ACHE_30035A).

Reaction sequence 14 (genes listed for only part of it):
1. D-Ribulose 1,5-bisphosphate <=> 2-Phosphoglycolate + 3-Phospho-D-glycerate. Reaction R03140.
2. 2-Phosphoglycolate <=> Glycolate. Reaction R01334.
3. Glycolate + Oxygen <=> Glyoxylate + Hydrogen peroxide (R00475, EC 1.1.3.15). Catalysed by (S)-2-hydroxy-acid oxidase: ACHE_20074A, ACHE_51298A.
4. Hydrogen peroxide <=> Oxygen. 2 Hydrogen peroxide <=> Oxygen + 2 H2O (R00009, EC 1.11.1.6). Catalysed by catalase: ACHE_11436A, CTA1_1 (ACHE_11932A), CTA1_2 (ACHE_20669A), ACHE_20891A, CAT1 (ACHE_31086A), ACHE_31130S, ACHE_40309S, CTA1_3 (ACHE_40601A), ACHE_50813A, ACHE_50928S, ACHE_60056S, ACHE_80479A.
5. From the product of step 3: Glyoxylate + L-Glutamate <=> 2-Oxoglutarate + Glycine. Glycine + 2-Oxoglutarate <=> Glyoxylate + L-Glutamate (R00372, EC 2.6.1.44). Catalysed by alanine-glyoxylate transaminase / serine-glyoxylate transaminase / serine-pyruvate transaminase: ACHE_30936S.
- Alternative to step 5: Glyoxylate => Glycine. L-Alanine + Glyoxylate <=> Pyruvate + Glycine (R00369, EC 2.6.1.44). Catalysed by alanine-glyoxylate transaminase / serine-glyoxylate transaminase / serine-pyruvate transaminase: ACHE_30936S.
6. Glycine <=> L-Serine. 5,10-Methylenetetrahydrofolate + Glycine + H2O <=> Tetrahydrofolate + L-Serine (R00945, EC 2.1.2.1). Catalysed by glycine hydroxymethyltransferase: SHM2 (ACHE_20882A), SHM1 (ACHE_50324S).
7. L-Serine + Glyoxylate <=> Hydroxypyruvate + Glycine (R00588, EC 2.6.1.45). Catalysed by alanine-glyoxylate transaminase / serine-glyoxylate transaminase / serine-pyruvate transaminase: ACHE_30936S.
8. Hydroxypyruvate <=> D-Glycerate. D-Glycerate + NAD+ <=> Hydroxypyruvate + NADH + H+ (R01388, EC 1.1.1.26). Catalysed by glyoxylate reductase: ACHE_10229A, ACHE_30577A, ACHE_31299S, ACHE_80453S.
9. D-Glycerate <=> 3-Phospho-D-glycerate. ATP + D-Glycerate <=> ADP + 3-Phospho-D-glycerate (R01514, EC 2.7.1.31). Catalysed by D-glycerate 3-kinase: ACHE_31142S.
10. From the product of step 7: Glycine <=> Ammonia. Glycine + Tetrahydrofolate + NAD+ <=> 5,10-Methylenetetrahydrofolate + Ammonia + CO2 + NADH + H+ (R01221, EC 1.4.1.27). Catalysed by glycine cleavage system P protein (glycine dehydrogenase): GCV2 (ACHE_31202A); dihydrolipoyl dehydrogenase: LPD1 (ACHE_40445S); glycine cleavage system T protein (aminomethyltransferase): GCV1 (ACHE_30123A); glycine cleavage system H protein: GCV3 (ACHE_30312S).

Reaction sequence 15 (genes listed for only part of it):
1. GTP <=> 2,5-Diamino-6-(5-phospho-D-ribosylamino)pyrimidin-4(3H)-one. GTP + 4 H2O <=> Formate + 2,5-Diamino-6-(5-phospho-D-ribosylamino)pyrimidin-4(3H)-one + 2 Orthophosphate (R00425, EC 3.5.4.25). Catalysed by GTP cyclohydrolase II: RIB1 (ACHE_30445S).
2. 2,5-Diamino-6-(5-phospho-D-ribosylamino)pyrimidin-4(3H)-one <=> 5-Amino-6-(5'-phosphoribosylamino)uracil. Reaction R03459.
3. 5-Amino-6-(5'-phosphoribosylamino)uracil <=> 5-Amino-6-(5'-phospho-D-ribitylamino)uracil. Reaction R03458.
4. 5-Amino-6-(5'-phospho-D-ribitylamino)uracil <=> 5-Amino-6-(1-D-ribitylamino)uracil. Reaction R07280.
5. New starting compound: D-Ribulose 5-phosphate <=> L-3,4-Dihydroxybutan-2-one 4-phosphate. D-Ribulose 5-phosphate <=> L-3,4-Dihydroxybutan-2-one 4-phosphate + Formate (R07281, EC 4.1.99.12). Catalysed by 3,4-dihydroxy 2-butanone 4-phosphate synthase: RIB3 (ACHE_10544A).
6. 5-Amino-6-(1-D-ribitylamino)uracil + L-3,4-Dihydroxybutan-2-one 4-phosphate <=> 6,7-Dimethyl-8-(D-ribityl)lumazine. 5-Amino-6-(1-D-ribitylamino)uracil + L-3,4-Dihydroxybutan-2-one 4-phosphate <=> 6,7-Dimethyl-8-(D-ribityl)lumazine + 2 H2O + Orthophosphate (R04457, EC 2.5.1.78). Catalysed by 6,7-dimethyl-8-ribityllumazine synthase: ACHE_20431S.
7. 6,7-Dimethyl-8-(D-ribityl)lumazine <=> Riboflavin. 2 6,7-Dimethyl-8-(D-ribityl)lumazine <=> Riboflavin + 5-Amino-6-(1-D-ribitylamino)uracil (R00066, EC 2.5.1.9). Catalysed by riboflavin synthase: RIB5 (ACHE_11079S).
8. Riboflavin <=> FMN. ATP + Riboflavin <=> ADP + FMN (R00549, EC 2.7.1.26). Catalysed by riboflavin kinase: FMN1 (ACHE_80297S).
9. FMN <=> FAD. ATP + FMN <=> Diphosphate + FAD (R00161, EC 2.7.7.2). Catalysed by FAD synthetase: ACHE_60138S.

Reaction sequence 16 (genes listed for only part of it):
1. L-Glutamyl-tRNA(Glu) <=> (S)-4-Amino-5-oxopentanoate. Reaction R04109.
2. (S)-4-Amino-5-oxopentanoate <=> 5-Aminolevulinate. Reaction R02272.
3. 5-Aminolevulinate <=> Porphobilinogen. Reaction R00036 (HEM2), as in step 2 of reaction sequence 4.
4. Porphobilinogen <=> Hydroxymethylbilane. Reaction R00084 (HEM3), as in step 3 of reaction sequence 4.
5. Hydroxymethylbilane <=> Uroporphyrinogen III. Reaction R03165 (ACHE_10513S), as in step 4 of reaction sequence 4.
6. Uroporphyrinogen III <=> Precorrin 2. 2 S-Adenosyl-L-methionine + Uroporphyrinogen III <=> 2 S-Adenosyl-L-homocysteine + Precorrin 2 (R03194, EC 2.1.1.107). Catalysed by uroporphyrin-III C-methyltransferase: ACHE_70417S.
7. Precorrin 2 <=> Sirohydrochlorin. Precorrin 2 + NAD+ <=> Sirohydrochlorin + NADH + H+ (R03947, EC 1.3.1.76). Catalysed by precorrin-2 dehydrogenase / sirohydrochlorin ferrochelatase: MET8 (ACHE_60971S).
8. Sirohydrochlorin <=> Siroheme. Siroheme + 2 H+ <=> Fe2+ + Sirohydrochlorin (R02864, EC 4.99.1.4). Catalysed by precorrin-2 dehydrogenase / sirohydrochlorin ferrochelatase: MET8.

Reaction sequence 17:
1. L-Valine <=> 3-Methyl-2-oxobutanoic acid. Reaction R01214 (BAT2, ACHE_40126S, ACHE_50061A), as in step 5 of reaction sequence 2.
2. 3-Methyl-2-oxobutanoic acid <=> 2-Dehydropantoate. 5,10-Methylenetetrahydrofolate + 3-Methyl-2-oxobutanoic acid + H2O <=> Tetrahydrofolate + 2-Dehydropantoate (R01226, EC 2.1.2.11). Catalysed by 3-methyl-2-oxobutanoate hydroxymethyltransferase: ACHE_80712A.
3. 2-Dehydropantoate <=> (R)-Pantoate. (R)-Pantoate + NADP+ <=> 2-Dehydropantoate + NADPH + H+ (R02472, EC 1.1.1.169). Catalysed by 2-dehydropantoate 2-reductase: ACHE_20785S, ACHE_70445A.
4. New starting compound: L-Aspartate <=> beta-Alanine. L-Aspartate <=> beta-Alanine + CO2 (R00489, EC 4.1.1.15). Catalysed by glutamate decarboxylase: ACHE_10124S, ACHE_21085S.
5. (R)-Pantoate + beta-Alanine <=> Pantothenate. ATP + (R)-Pantoate + beta-Alanine <=> AMP + Diphosphate + Pantothenate (R02473, EC 6.3.2.1). Catalysed by pantoate--beta-alanine ligase: PAN6 (ACHE_41095S).

Reaction sequence 18:
1. Ammonia <=> L-Glutamine. ATP + L-Glutamate + Ammonia <=> ADP + Orthophosphate + L-Glutamine (R00253, EC 6.3.1.2). Catalysed by glutamine synthetase: GLN1 (ACHE_10359A), ACHE_50048S.
2. L-Glutamine <=> Carbamoyl phosphate. 2 ATP + L-Glutamine + HCO3- + H2O <=> 2 ADP + Orthophosphate + L-Glutamate + Carbamoyl phosphate (R00575, EC 6.3.5.5). Catalysed by carbamoyl-phosphate synthase large subunit: CPA2 (ACHE_40977S); carbamoyl-phosphate synthase small subunit: CPA1 (ACHE_20350A); carbamoyl-phosphate synthase / aspartate carbamoyltransferase: ACHE_60114A.
3. Carbamoyl phosphate <=> L-Citrulline. Carbamoyl phosphate + L-Ornithine <=> Orthophosphate + L-Citrulline (R01398, EC 2.1.3.3). Catalysed by ornithine carbamoyltransferase: ARG3 (ACHE_20620A).
4. L-Citrulline <=> N-(L-Arginino)succinate. ATP + L-Citrulline + L-Aspartate <=> AMP + Diphosphate + N-(L-Arginino)succinate (R01954, EC 6.3.4.5). Catalysed by argininosuccinate synthase: ARG1 (ACHE_80483S).

This pathway is Biosynthesis of secondary metabolites - Aspergillus chevalieri.
KEGG pathway ache01110
Class: Pathway map
